Chloroalkane and chloroalkene degradation - Synechococcus sp. KORDI-100
KEGG pathway synk00625
Organism: Synechococcus sp. KORDI-100 (Prokaryotes > Bacteria > Cyanobacteriota > Synechococcus)
The steps and any description are KEGG's general ones. This genome's genes are matched to them by orthology.
Only part of this genome's gene assignments is listed here.
Class: Metabolism > Xenobiotics biodegradation and metabolism

[Reactions]
Chloroacetaldehyde => Chloroacetic acid. Chloroacetaldehyde + NAD+ + H2O <=> Chloroacetic acid + NADH + H+ (R05286, EC 1.2.1.3). Catalysed by aldehyde dehydrogenase (NAD+): KR100_03955.
trans-3-Chloroallyl aldehyde => trans-3-Chloroacrylic acid. trans-3-Chloroallyl aldehyde + H2O <=> trans-3-Chloroacrylic acid + 2 H+ (R05237, EC 1.2.1.3). Catalysed by aldehyde dehydrogenase (NAD+): KR100_03955.
cis-3-Chloroallyl aldehyde => cis-3-Chloroacrylic acid. cis-3-Chloroallyl aldehyde + H2O <=> cis-3-Chloroacrylic acid + 2 H+ (R05238, EC 1.2.1.3). Catalysed by aldehyde dehydrogenase (NAD+): KR100_03955.
